A KEGG organism pathway
Organism: Streptomyces sp. YIM 121038 (Prokaryotes > Bacteria > Actinomycetota > Streptomyces)
The steps and any description are KEGG's general ones. This genome's genes are matched to them by orthology.

## Interactions and regulation (reference wiring, genes placed by orthology)
  Key: -> activation, -| inhibition, => induced expression, =| repressed expression, --- binding, -+- dissociation, ..> indirect effect, -/- lost interaction, ... state change.
  Orthophosphate is linked to senX3 (relation type not given)
  senX3 -> regX3 (phosphorylation)
  regX3 => pstS3; senX3
  Potassium cation -> kdpD1/kdpD2/kdpD3
  kdpD1/kdpD2/kdpD3 -> kdpE1/kdpE2 (phosphorylation)
  kdpE1/kdpE2 => kdpA; kdpB; kdpC
  desK5/desK10/desK16 -> degU10 group (degU10, vraR3, vraR6, vraR9) (phosphorylation)
  mprB1 group (mprB1, mprB2, mprB3, mprB4) -> mprA2 group (mprA2, mprA4, mprA5, mprA8) (phosphorylation)
  mprA2 group => degP1/degP2
  CO is linked to dosT2/dosT3/dosT4 (relation type not given)
  dosT2/dosT3/dosT4 -> devR3/devR4/devR6 (phosphorylation)
  Nitric oxide is linked to dosT2/dosT3/dosT4 (relation type not given)
  mtrB1/mtrB2/mtrB3 -> mtrA (phosphorylation)
  mtrA => dnaA1/dnaA2
  glnD -> glnB
  cusS1/czcS -> tcrA1/mprA6 (phosphorylation)
  tcrA1/mprA6 => vanA; vanH; vanX1/vanX2/ddpX; C9F11_05010 [vanJ]/C9F11_12350 [vanJ]/C9F11_12615 [vanJ]; vanYB/C9F11_34950 [vanY]

## Genes
  phoD1 (C9F11_04600): (GenBank) Alkaline phosphatase D precursor [K01113; EC 3.1.3.1]
  phoD2 (C9F11_06525): (GenBank) Alkaline phosphatase D precursor [K01113; EC 3.1.3.1]
  pld2 (C9F11_11625): (GenBank) Phospholipase D precursor [K01113; EC 3.1.3.1]
  phoD3 (C9F11_12790): (GenBank) Alkaline phosphatase D precursor [K01113; EC 3.1.3.1]
  senX3 (C9F11_19025): (GenBank) Signal-transduction histidine kinase senX3 [K07768; EC 2.7.13.3]
  regX3 (C9F11_19020): (GenBank) Sensory transduction protein regX3 [K07776]
  pstS3 (C9F11_19360): (GenBank) Phosphate-binding protein PstS 3 precursor [K02040]
  sigD1 (C9F11_03575): (GenBank) RNA polymerase sigma-D factor [K02405]
  sigD4 (C9F11_29170): (GenBank) RNA polymerase sigma-D factor [K02405]
  kdpD1 (C9F11_05890): (GenBank) Sensor protein KdpD [K07646; EC 2.7.13.3]
  kdpD2 (C9F11_05895): (GenBank) Sensor protein KdpD [K07646; EC 2.7.13.3]
  kdpD3 (C9F11_30220): (GenBank) Sensor protein KdpD [K07646; EC 2.7.13.3]
  kdpE1 (C9F11_06435): (GenBank) KDP operon transcriptional regulatory protein KdpE [K07667]
  kdpE2 (C9F11_30225): (GenBank) KDP operon transcriptional regulatory protein KdpE [K07667]
  kdpA (C9F11_30205): (GenBank) Potassium-transporting ATPase A chain [K01546]
  kdpB (C9F11_30210): (GenBank) Potassium-transporting ATPase B chain [K01547; EC 7.2.2.6]
  kdpC (C9F11_30215): (GenBank) Potassium-transporting ATPase C chain [K01548]
  C9F11_09360: Tripartite tricarboxylate transporter TctA family protein [K07793]
  C9F11_09365: Tripartite tricarboxylate transporter TctB family protein [K07794]
  C9F11_09370: Tripartite tricarboxylate transporter family receptor [K07795]
  ctaA (C9F11_10795): (GenBank) Heme A synthase [K02259; EC 1.17.99.9]
  mprB1 (C9F11_19320): (GenBank) Signal transduction histidine-protein kinase/phosphatase MprB [K07653; EC 2.7.13.3]
  mprB2 (C9F11_28020): (GenBank) Signal transduction histidine-protein kinase/phosphatase MprB [K07653; EC 2.7.13.3]
  mprB3 (C9F11_34890): (GenBank) Signal transduction histidine-protein kinase/phosphatase MprB [K07653; EC 2.7.13.3]
  mprB4 (C9F11_41225): (GenBank) Signal transduction histidine-protein kinase/phosphatase MprB [K07653; EC 2.7.13.3]
  mprA2 (C9F11_19315): (GenBank) Response regulator MprA [K07669]
  mprA4 (C9F11_28025): (GenBank) Response regulator MprA [K07669]
  mprA5 (C9F11_34885): (GenBank) Response regulator MprA [K07669]
  mprA8 (C9F11_41220): (GenBank) Response regulator MprA [K07669]
  degP1 (C9F11_19310): (GenBank) Periplasmic serine endoprotease DegP precursor [K08372; EC 3.4.21.-]
  degP2 (C9F11_20310): (GenBank) Periplasmic serine endoprotease DegP precursor [K08372; EC 3.4.21.-]
  mtrB1 (C9F11_16685): (GenBank) Sensor histidine kinase MtrB [K07654; EC 2.7.13.3]
  mtrB2 (C9F11_22040): (GenBank) Sensor histidine kinase MtrB [K07654; EC 2.7.13.3]
  mtrB3 (C9F11_25690): (GenBank) Sensor histidine kinase MtrB [K07654; EC 2.7.13.3]
  mtrA (C9F11_16690): (GenBank) DNA-binding response regulator MtrA [K07670]
  dnaA1 (C9F11_20810): (GenBank) Chromosomal replication initiator protein DnaA [K02313]
  dnaA2 (C9F11_38695): (GenBank) Chromosomal replication initiator protein DnaA [K02313]
  cusS1 (C9F11_05025): (GenBank) Sensor kinase CusS [K18351; EC 2.7.13.3]
  czcS (C9F11_34960): (GenBank) Sensor protein CzcS precursor [K18351; EC 2.7.13.3]
  tcrA1 (C9F11_05020): (GenBank) Transcriptional regulatory protein TcrA [K18352]
  mprA6 (C9F11_34955): (GenBank) Response regulator MprA [K18352]
  vanA (C9F11_34975): (GenBank) Vancomycin/teicoplanin A-type resistance protein VanA [K15739; EC 6.1.2.1]
  vanH (C9F11_34970): (GenBank) D-specific alpha-keto acid dehydrogenase [K18347; EC 1.1.1.-]
  vanX1 (C9F11_07250): (GenBank) D-alanyl-D-alanine dipeptidase [K08641; EC 3.4.13.22]
  vanX2 (C9F11_34980): (GenBank) D-alanyl-D-alanine dipeptidase [K08641; EC 3.4.13.22]
  ddpX (C9F11_41215): (GenBank) D-alanyl-D-alanine dipeptidase [K08641; EC 3.4.13.22]
  vanYB (C9F11_05015): (GenBank) D-alanyl-D-alanine carboxypeptidase [K07260; EC 3.4.17.14]
  C9F11_34950: D-alanyl-D-alanine carboxypeptidase [K07260; EC 3.4.17.14]
  C9F11_05010: Endonuclease/Exonuclease/phosphatase family protein [K18353]
  C9F11_12350: Endonuclease/Exonuclease/phosphatase family protein [K18353]
  C9F11_12615: Endonuclease/Exonuclease/phosphatase family protein [K18353]
  C9F11_01935: hypothetical protein [K20483; EC 3.13.2.4]
  C9F11_21040: hypothetical protein [K20483; EC 3.13.2.4]
  C9F11_36425: hypothetical protein [K20483; EC 3.13.2.4]
  nisC1 (C9F11_01930): (GenBank) Nisin biosynthesis protein NisC [K20484; EC 3.13.2.4]
  nisC2 (C9F11_21035): (GenBank) Nisin biosynthesis protein NisC [K20484; EC 3.13.2.4]
  nisC3 (C9F11_36430): (GenBank) Nisin biosynthesis protein NisC [K20484; EC 3.13.2.4]
  citE (C9F11_11460): (GenBank) Citrate lyase subunit beta [K01644; EC 4.1.3.34]
  mcl1 (C9F11_32135): (GenBank) Malyl-CoA lyase [K01644; EC 4.1.3.34]
  C9F11_16305: NAD-dependent malic enzyme [K00027; EC 1.1.1.38]
  C9F11_27250: NAD-dependent malic enzyme [K00027; EC 1.1.1.38]
  algD (C9F11_00600): (GenBank) GDP-mannose 6-dehydrogenase [K00066; EC 1.1.1.132]
  narG (C9F11_41140): (GenBank) Nitrate reductase alpha subunit [K00370; EC 1.7.5.1, 1.7.99.-]
  narY (C9F11_41145): (GenBank) Respiratory nitrate reductase 2 beta chain [K00371; EC 1.7.5.1, 1.7.99.-]
  narX7 (C9F11_41155): (GenBank) Nitrate reductase-like protein NarX [K00374; EC 1.7.5.1, 1.7.99.-]
  narX6 (C9F11_41150): (GenBank) Nitrate reductase-like protein NarX [K00373]
  degS3 (C9F11_12855): (GenBank) Signal transduction histidine-protein kinase/phosphatase DegS [K07675; EC 2.7.13.3]
  desK5 (C9F11_12955): (GenBank) Sensor histidine kinase DesK [K07778; EC 2.7.13.3]
  desK10 (C9F11_19790): (GenBank) Sensor histidine kinase DesK [K07778; EC 2.7.13.3]
  desK16 (C9F11_26495): (GenBank) Sensor histidine kinase DesK [K07778; EC 2.7.13.3]
  degU10 (C9F11_12965): (GenBank) Transcriptional regulatory protein DegU [K07693]
  vraR3 (C9F11_19795): (GenBank) Response regulator protein VraR [K07693]
  vraR6 (C9F11_26500): (GenBank) Response regulator protein VraR [K07693]
  vraR9 (C9F11_35375): (GenBank) Response regulator protein VraR [K07693]
  dosT2 (C9F11_20500): (GenBank) Hypoxia sensor histidine kinase response regulator DosT [K07682; EC 2.7.13.3]
  dosT3 (C9F11_22545): (GenBank) Hypoxia sensor histidine kinase response regulator DosT [K07682; EC 2.7.13.3]
  dosT4 (C9F11_41605): (GenBank) Hypoxia sensor histidine kinase response regulator DosT [K07682; EC 2.7.13.3]
  devR3 (C9F11_21695): (GenBank) Transcriptional regulatory protein DevR (DosR) [K07695]
  devR4 (C9F11_22550): (GenBank) Transcriptional regulatory protein DevR (DosR) [K07695]
  devR6 (C9F11_41610): (GenBank) Transcriptional regulatory protein DevR (DosR) [K07695]
  C9F11_24100: hypothetical protein [K02651]
  C9F11_26100: hypothetical protein [K02651]
  C9F11_26070: hypothetical protein [K02279]
  minD2 (C9F11_26075): (GenBank) Septum site-determining protein MinD [K02282]
  C9F11_22915: Putative conjugal transfer protein [K02283; EC 7.4.2.8]
  C9F11_24085: Type IV secretion system protein VirB11 [K02283; EC 7.4.2.8]
  C9F11_26085: Putative conjugal transfer protein [K02283; EC 7.4.2.8]
  ptlH (C9F11_43475): (GenBank) Type IV secretion system protein PtlH [K02283; EC 7.4.2.8]
  C9F11_22920: hypothetical protein [K12510]
  C9F11_24090: Bacterial type II secretion system protein F domain protein [K12510]
  C9F11_26090: Bacterial type II secretion system protein F domain protein [K12510]
  C9F11_43480: hypothetical protein [K12510]
  C9F11_22925: Bacterial type II secretion system protein F domain protein [K12511]
  C9F11_24095: Bacterial type II secretion system protein F domain protein [K12511]
  C9F11_26095: Bacterial type II secretion system protein F domain protein [K12511]
  C9F11_43485: hypothetical protein [K12511]
  glnD (C9F11_29070): (GenBank) Bifunctional uridylyltransferase/uridylyl-removing enzyme [K00990; EC 2.7.7.59]
  glnB (C9F11_29065): (GenBank) Nitrogen regulatory protein P-II [K04751]
  glnA1 (C9F11_08425): (GenBank) putative glutamine synthetase 2 [K01915; EC 6.3.1.2]
  glnA2 (C9F11_12300): (GenBank) Glutamine synthetase [K01915; EC 6.3.1.2]
  glnII (C9F11_12435): (GenBank) Glutamine synthetase 2 [K01915; EC 6.3.1.2]
  glnA3 (C9F11_12550): (GenBank) putative glutamine synthetase 2 [K01915; EC 6.3.1.2]
  thlA (C9F11_17045): (GenBank) Acetyl-CoA acetyltransferase [K00626; EC 2.3.1.9]
  C9F11_27915: putative acetyl-CoA acetyltransferase [K00626; EC 2.3.1.9]
  fadA2 (C9F11_33165): (GenBank) Putative acyltransferase [K00626; EC 2.3.1.9]
  C9F11_39940: acetyl-CoA acetyltransferase [K00626; EC 2.3.1.9]
  dctA1 (C9F11_02830): (GenBank) Aerobic C4-dicarboxylate transport protein [K11103]
  dctA3 (C9F11_28110): (GenBank) Aerobic C4-dicarboxylate transport protein [K11103]
  dctA4 (C9F11_36700): (GenBank) C4-dicarboxylate transport protein [K11103]
  cheR2 (C9F11_21435): (GenBank) Chemotaxis protein methyltransferase Cher2 [K00575; EC 2.1.1.80]
  cheB3 (C9F11_21430): (GenBank) Chemotaxis response regulator protein-glutamate methylesterase of group 3 operon [K03412; EC 3.1.1.61, 3.5.1.44]
  C9F11_03260: DctM-like transporter [K11690]
  crp1 (C9F11_22835): (GenBank) cAMP receptor protein [K10914]
  crp2 (C9F11_35645): (GenBank) cAMP-activated global transcriptional regulator CRP [K10914]
  crp3 (C9F11_46070): (GenBank) cAMP receptor protein [K10914]
  glsA (C9F11_41135): (GenBank) Thermolabile glutaminase [K01425; EC 3.5.1.2]
  cydA (C9F11_20515): (GenBank) Cytochrome bd ubiquinol oxidase subunit 1 [K00425; EC 7.1.1.7]
  cydB (C9F11_20510): (GenBank) Cytochrome bd-I ubiquinol oxidase subunit 2 [K00426; EC 7.1.1.7]
  ptpA1 (C9F11_20575): (GenBank) putative low molecular weight protein-tyrosine-phosphatase [K25307; EC 3.1.3.48]
  etp (C9F11_27730): (GenBank) Low molecular weight protein-tyrosine-phosphatase etp [K25307; EC 3.1.3.48]
  mnaA1 (C9F11_00395): (GenBank) UDP-N-acetylglucosamine 2-epimerase [K01791; EC 5.1.3.14]
  wbpI (C9F11_14620): (GenBank) UDP-2,3-diacetamido-2,3-dideoxy-D-glucuronate 2-epimerase [K01791; EC 5.1.3.14]
  mnaA2 (C9F11_42285): (GenBank) UDP-N-acetylglucosamine 2-epimerase [K01791; EC 5.1.3.14]
  casA (C9F11_07625): (GenBank) Endoglucanase 1 precursor [K01179; EC 3.2.1.4]
  cenA1 (C9F11_11150): (GenBank) Endoglucanase A precursor [K01179; EC 3.2.1.4]
  cenA2 (C9F11_15725): (GenBank) Endoglucanase A precursor [K01179; EC 3.2.1.4]
  cenA3 (C9F11_28000): (GenBank) Endoglucanase A precursor [K01179; EC 3.2.1.4]

This pathway is Two-component system - Streptomyces sp. YIM 121038.
KEGG pathway styi02020
Class: Environmental Information Processing > Signal transduction

Two-component signal transduction systems enable bacteria to sense, respond, and adapt to changes in their environment or in their intracellular state. Each two-component system consists of a sensor protein-histidine kinase (HK) and a response regulator (RR). In the prototypical two-component pathway, the sensor HK phosphorylates its own conserved His residue in response to a signal(s) in the environment. Subsequently, the phosphoryl group of HK is transferred onto a specific Asp residue on the RR. The activated RR can then effect changes in cellular physiology, often by regulating gene expression. Two-component pathways thus often enable cells to sense and respond to stimuli by inducing changes in transcription.
